# Cardiolipin Biosynthesis CL(16:1(9Z)/20:2(11Z,14Z)/20:2(11Z,14Z)/18:1(9Z)) (SMP0210682)

Organism: Homo sapiens
Category: Metabolite Pathway / Metabolic

## Summary
Cardiolipin (CL) is an important component of the inner mitochondrial membrane where it constitutes about 20% of the total lipid composition. It is essential for the optimal function of numerous enzymes that are involved in mitochondrial energy metabolism (Wikipedia). Cardiolipin biosynthesis occurs mainly in the mitochondria, but there also exists an alternative synthesis route for CDP-diacylglycerol that takes place in the endoplasmic reticulum. This second route may supplement this pathway. All membrane-localized enzymes are coloured dark green in the image. First, dihydroxyacetone phosphate (or glycerone phosphate) from glycolysis is used by the cytosolic enzyme glycerol-3-phosphate dehydrogenase [NAD(+)] to synthesize sn-glycerol 3-phosphate. Second, the mitochondrial outer membrane enzyme glycerol-3-phosphate acyltransferase esterifies an acyl-group to the sn-1 position of sn-glycerol 3-phosphate to form 1-acyl-sn-glycerol 3-phosphate (lysophosphatidic acid or LPA). Third, the enzyme 1-acyl-sn-glycerol-3-phosphate acyltransferase converts LPA into phosphatidic acid (PA or 1,2-diacyl-sn-glycerol 3-phosphate) by esterifying an acyl-group to the sn-2 position of the glycerol backbone. PA is then transferred to the inner mitochondrial membrane to continue cardiolipin synthesis. Fourth, magnesium-dependent phosphatidate cytidylyltransferase catalyzes the conversion of PA into CDP-diacylglycerol. Fifth, CDP-diacylglycerol--glycerol-3-phosphate 3-phosphatidyltransferase synthesizes phosphatidylglycerophosphate (PGP). Sixth, phosphatidylglycerophosphatase and protein-tyrosine phosphatase dephosphorylates PGP to form phosphatidylglycerol (PG). Last, cardiolipin synthase catalyzes the synthesis of cardiolipin by transferring a phosphatidyl group from a second CDP-diacylglycerol to PG. It requires a divalent metal cation cofactor.

## Proteins
Glycerol-3-phosphate dehydrogenase [NAD(+)], cytoplasmic (GPD1, P21695); 1-Acyl-sn-glycerol-3-phosphate acyltransferase epsilon (AGPAT5, Q9NUQ2); Phosphatidate cytidylyltransferase 2 (CDS2, O95674); CDP-diacylglycerol--glycerol-3-phosphate 3-phosphatidyltransferase, mitochondrial (PGS1, Q32NB8); Phosphatidylglycerophosphatase and protein-tyrosine phosphatase 1 (PTPMT1, Q8WUK0); Cardiolipin synthase (CRLS1, Q9UJA2); Glycerol-3-phosphate acyltransferase

## Genes in the diagram
GPAM

## Metabolites
Coenzyme A; Cytidine monophosphate; Cytidine triphosphate; Dihydroxyacetone phosphate; Eicosadienoyl-CoA; Glycerol 3-phosphate; Hydrogen Ion; LysoPA(16:1(9Z)/0:0); NAD; NADH; PA(16:1(9Z)/20:2(11Z,14Z)); PG(16:0/16:0); Phosphate; Pyrophosphate; Water

## Reactions among these elements
1. Dihydroxyacetone phosphate + NADH => Glycerol 3-phosphate + NAD; catalyst: Glycerol-3-phosphate dehydrogenase [NAD(+)], cytoplasmic (GPD1)
2. LysoPA(16:1(9Z)/0:0) + Eicosadienoyl-CoA => Coenzyme A + PA(16:1(9Z)/20:2(11Z,14Z)); catalyst: 1-Acyl-sn-glycerol-3-phosphate acyltransferase epsilon

## References
PMID 16678169, PMID 21173190, PMID 22409430, PMID 16460752, PMID 24549054, PMID 7772607, PMID 14702039, PMID 17974005